SRR9220469.asm1 (Gibbons-Lab/2021_microbiome_course_data): Oxidative Phosphorylation
Organism: an organism or community that the file does not name
11 reactions and 15 genes.
The model file names no subsystems; reactions are grouped by the subsystem or pathway that their identifiers have in BiGG, VMH, KEGG or MetaCyc, so a group may be only a fragment of its pathway.

- ADP [cytosol] + 4 H+ [periplasm] + Phosphate [cytosol] ⇌ ATP [cytosol] + H2O [cytosol] + 3 H+ [cytosol]. ATP synthase (four protons for one ATP) (periplasm) (EC 3.6.3.14), encoded by k141_9_78 and k141_9_79 and k141_9_80.
- ATP [cytosol] + Calcium [extracellular space] + H2O [cytosol] → ADP [cytosol] + Calcium [cytosol] + H+ [cytosol] + Phosphate [cytosol]. Calcium transport via ABC system (EC 3.6.3.8), encoded by k141_5_3.
- NAD+ + NADPH → NADH + NADP+ in the cytosol. NAD transhydrogenase (EC 1.6.1.1, 1.6.1.2, 1.6.1.3), encoded by k141_1_291 or (k141_1_291 and k141_1_293) or (k141_1_291 and k141_1_292 and k141_1_293).
- ATP + Phosphate → ADP + Diphosphate in the cytosol. Polyphosphate kinase, encoded by k141_19_56 or k141_1_132.
- ATP + Diphosphate → ADP + Inorganic triphosphate in the cytosol. Polyphosphate kinase, encoded by k141_19_56 or k141_1_132.
- FADH2 + Ubiquinone-8 → FAD + Ubiquinol-8 in the cytosol. Succinate dehyrdogenase, encoded by k141_1_149 and k141_1_150.
- Ubiquinone-8 + Succinate → Fumarate + Ubiquinol-8 in the cytosol. Succinate dehydrogenase (irreversible), encoded by k141_1_150 or (k141_1_149 and k141_1_150).
- 2 H+ [periplasm] + NADH [cytosol] + NADP+ [cytosol] → 2 H+ [cytosol] + NAD+ [cytosol] + NADPH [cytosol]. NAD(P) transhydrogenase (periplasm) (EC 1.6.1.1), encoded by k141_1_291 and k141_1_293.
- H+ + NADPH + Oxidized thioredoxin → NADP+ + Reduced thioredoxin in the cytosol. Thioredoxin reductase (NADPH) (EC 1.6.4.5, 1.8.1.9), encoded by k141_14_2 or k141_6_41 or k141_7_16 or (k141_6_41 and k141_7_16).
- H+ + Menaquinone 8 + NADPH → Menaquinol 8 + NADP+ in the cytosol. NADPH Quinone Reductase (Menaquinone-8), encoded by k141_1_322.
- Menaquinol 8 [cytosol] + Trithionate [periplasm] → 4 H+ [cytosol] + Menaquinone 8 [cytosol] + Sulfite [periplasm] + Thiosulfate [periplasm]. Trithionate Reductase, no gene assigned.

Genes: k141_9_78, k141_9_79, k141_9_80, k141_5_3, k141_1_322, k141_1_291, k141_1_293, k141_1_292, k141_19_56, k141_1_132, k141_1_149, k141_1_150, k141_14_2, k141_6_41, k141_7_16